Path2Models BMID000000141658: Steroid biosynthesis
Organism: Pseudomonas fulva (strain 12-X)
9 reactions and 1 gene.
The model assigns no subsystems; reactions are grouped by the KEGG pathway of their KEGG reaction, so a group may be only a fragment of its pathway. Arrows are two-way because the pipeline did not curate directions.

- H(+) + NADPH + desmosterol ⇌ cholesterol + NADP(+) in the intracellular. cholesterol:NADP+ Delta24-oxidoreductase (EC 1.3.1.72), no gene assigned.
- H(+) + NADPH + cholesta-5,7-dien-3beta-ol ⇌ cholesterol + NADP(+) in the intracellular. Cholesterol:NADP+ delta7-oxidoreductase (EC 1.3.1.21), no gene assigned.
- 2 H2O + NADP(+) + cholesta-5,7-dien-3beta-ol ⇌ H(+) + dioxygen + NADPH + 5alpha-cholest-7-en-3beta-ol in the intracellular. 5alpha-cholest-7-en-3beta-ol, NADPH:oxygen 5-oxidoreductase (EC 1.14.21.6, 1.3.3.2), no gene assigned.
- H(+) + NADPH + 5alpha-cholesta-7,24-dien-3beta-ol ⇌ NADP(+) + 5alpha-cholest-7-en-3beta-ol in the intracellular. lanosterol D24-reductase (EC 1.3.1.72), no gene assigned.
- 5alpha-cholest-8-en-3beta-ol ⇌ 5alpha-cholest-7-en-3beta-ol in the intracellular. 5alpha-Cholest-7-en-3beta-ol delta7-delta8-isomerase (EC 5.3.3.5), no gene assigned.
- H(+) + 3-dehydro-4-methylzymosterol + NADPH ⇌ 4alpha-methylzymosterol + NADP(+) in the intracellular. 4alpha-methylzymosterol:NADP+ 3-oxidoreductase (EC 1.1.1.270), no gene assigned.
- H(+) + 4,4-dimethyl-5alpha-cholesta-8,14,24-trien-3beta-ol + NADPH ⇌ NADP(+) + 14-demethyllanosterol in the intracellular. 4,4-dimethyl-5a-cholesta-8,24-dien-3b-ol:NADP+ D14-oxidoreductase (EC 1.3.1.70), no gene assigned.
- CO(2) + 3-dehydro-4-methylzymosterol + NADPH ⇌ 4α-carboxy-4β-methyl-5α-cholesta-8,24-dien-3β-ol + NADP(+) in the intracellular. R07494 (EC 1.1.1.170), encoded by MetaCyc_GHQV_1206_MONOMER.
- 5alpha-cholesta-7,24-dien-3beta-ol ⇌ zymosterol in the intracellular. delta8,24-Cholestadien-3beta-ol delta7-delta8-isomerase (EC 1.1.1.53, 5.3.3.1, 5.3.3.5), no gene assigned.